AGORA2 Escherichia coli 53638: CoA synthesis
Organism: Escherichia coli 53638
13 reactions and 11 genes.

1. ATP:Pantothenate 4-Phosphotransferase, EC 2.7.1.33
   ATP + pantetheine <=> ADP + H+ + Pantetheine 4-phosphate  (cytosol)
   Genes: 344610.7.2170_7.peg

2. Phosphopantetheine Adenylyltransferase (Ec 2.7.7.3)
   ATP + H+ + Pantetheine 4-phosphate => Dephospho-CoA + Diphosphate  (cytosol)
   Genes: 344610.7.2573_15.peg

3. Dephospho Coenzyme A Kinase, EC 2.7.1.24
   ATP + Dephospho-CoA => ADP + CoA + H+  (cytosol)
   Genes: 344610.7.1635_12.peg

4. 2 dehydropantoate formaldehyde lyase 3 methyl 2 oxobutanoate forming
   2-Dehydropantoate <=> 3-methyl-2-oxobutanoate + formaldehyde  (cytosol)
   Genes: EC53638_RS08800

5. 3-methyl-2-oxobutanoate hydroxymethyltransferase, EC 2.1.2.11
   3-methyl-2-oxobutanoate + H2O + 5,10-Methylenetetrahydrofolate => 2-Dehydropantoate + 5,6,7,8-Tetrahydrofolate  (cytosol)
   Genes: 344610.7.1603.peg

6. 2-dehydropantoate 2-reductase, EC 1.1.1.169
   2-Dehydropantoate + H+ + NADPH => NADP+ + (R)-Pantoate  (cytosol)
   Genes: 344610.7.1249.peg

7. pantothenate synthase, EC 6.3.2.1
   beta-alanine + ATP + (R)-Pantoate => AMP + H+ + (R)-Pantothenate + Diphosphate  (cytosol)
   Genes: 344610.7.1604.peg

8. Pantothenate Kinase, EC 2.7.1.33
   ATP + (R)-Pantothenate => D-4-Phosphopantothenate + ADP + H+  (cytosol)
   Genes: 344610.7.2170_7.peg

9. Phosphopantothenate-Cysteine Ligase, EC 6.3.2.-, 6.3.2.5
   D-4-Phosphopantothenate + ATP + L-cysteine => N-((R)-4-Phosphopantothenoyl)-L-cysteine + AMP + H+ + Diphosphate  (cytosol)
   Genes: EC53638_RS11030

10. Phosphopantothenoylcysteine Decarboxylase, EC 4.1.1.36
   N-((R)-4-Phosphopantothenoyl)-L-cysteine + H+ => CO2 + Pantetheine 4-phosphate  (cytosol)
   Genes: 344610.7.2568.peg

11. (R)-4-Phosphopantothenate:L-Cysteine Ligase Ec:6.3.2.5
   D-4-Phosphopantothenate + CTP + L-cysteine => N-((R)-4-Phosphopantothenoyl)-L-cysteine + CMP + H+ + Diphosphate  (cytosol)
   Genes: 344610.7.2568.peg

12. acyl-carrier protein synthase, EC 2.7.8.7
   apoprotein + CoA => acyl carrier protein + H+ + adenosine 3,5-bismonophosphate(4-)  (cytosol)
   Genes: EC53638_RS16610

13. [acyl-carrier-protein] phosphodiesterase, EC 3.1.4.14
   acyl carrier protein + H2O => apoprotein + H+ + Pantetheine 4-phosphate  (cytosol)
   Genes: EC53638_RS04545